Fructose and mannose metabolism in Acinetobacter baumannii strain 470.2673
Subsystem of iCN718 strain model 470.2673, a genome-scale metabolic model of Acinetobacter baumannii strain 470.2673. It holds 6 reactions and 15 genes.

1. Fructose-1-phosphate kinase, EC 2.7.1.56
   ATP C10H12N5O13P3 + D-Fructose 1-phosphate → ADP C10H12N5O10P2 + D-Fructose 1,6-bisphosphate + H+  (cytosol)
   Genes: ABAYE1613

2. D Fructose 1 phosphate D glyceraldehyde 3 phosphate lyase, EC 4.1.2.13
   D-Fructose 1-phosphate → Dihydroxyacetone phosphate + D-Glyceraldehyde  (cytosol)
   Genes: ABAYE2088

3. L-fuculose 1-phosphate aldolase, EC 4.1.2.17
   L-Fuculose 1-phosphate ⇌ Dihydroxyacetone phosphate + L-Lactaldehyde  (cytosol)
   Genes: ABAYE3670

4. Phosphomannomutase, EC 5.4.2.8
   D-Mannose 1-phosphate ⇌ D-Mannose 6-phosphate  (cytosol)
   Genes: ABAYE2928 or ABAYE3800

5. Mannose-6-phosphate isomerase, EC 5.3.1.8
   D-Mannose 6-phosphate ⇌ D-Fructose 6-phosphate  (cytosol)

6. L-sorbosone dehydrogenase
   Nicotinamide adenine dinucleotide phosphate + D-Sorbitol 6-phosphate ⇌ H+ + Nicotinamide adenine dinucleotide phosphate - reduced + Sorbose 1-phosphate  (cytosol)
   Genes: ABAYE0043 or ABAYE0109 or ABAYE0479 or ABAYE1356 or ABAYE2589 or ABAYE2607 or ABAYE2613 or ABAYE2845 or ABAYE3187 or ABAYE3378

Genes: ABAYE1613, ABAYE2088, ABAYE2928, ABAYE3800, ABAYE0043, ABAYE0109, ABAYE0479, ABAYE1356, ABAYE2589, ABAYE2607, ABAYE2613, ABAYE2845, ABAYE3187, ABAYE3378, ABAYE3670